Alanine and aspartate metabolism in Staphylococcus aureus subsp aureus IS 55
Subsystem of AGORA2 Staphylococcus aureus subsp aureus IS 55, a genome-scale metabolic model of Staphylococcus aureus subsp aureus IS 55, version 2.01. It holds 8 reactions and 9 genes.

reaction | equation | compartment | EC | gene rule | PMID
ALAD_L: L-alanine dehydrogenase | L-alanine + H2O + NAD+ => H+ + NADH + Ammonium + Pyruvate | cytosol | 1.4.1.1 | 904777.3.208.peg or 904777.3.2369.peg | -
ALAR: Alanine Racemase | L-alanine <=> D-alanine | cytosol | 5.1.1.1 | 904777.3.1976.peg | -
ALAALA: D-alanine--D-alanine ligase (EC 6.3.2.4) | 2 D-alanine + ATP => ADP + D-Alanyl-D-alanine + H+ + phosphate | cytosol | 6.3.2.4 | - | -
ARGSL: Argininosuccinate Lyase | N(omega)-(L-Arginino)succinate <=> L-arginine + Fumarate | cytosol | 4.3.2.1 | 904777.3.220_26.peg or 904777.3.2527_25.peg | -
ARGSS: Argininosuccinate Synthase | L-aspartate + ATP + L-citrulline => AMP + N(omega)-(L-Arginino)succinate + H+ + Diphosphate | cytosol | 6.3.4.5 | 904777.3.219_23.peg | -
ASNS1: Asparagine Synthase (Glutamine-Hydrolysing) | L-aspartate + ATP + L-glutamine + H2O => AMP + L-asparagine + L-glutamate + H+ + Diphosphate | cytosol | 6.3.5.4 | - | -
r0127: L-Asparagine Amidohydrolase / Cyanoamino Acid Metabolism / Nitrogen Metabolism Ec:3.5.1.1 Ec:3.5.1.38 | L-asparagine + H2O => L-aspartate + Ammonium | cytosol | 3.5.1.38 | 904777.3.1955_15.peg | -
ASPTA: Aspartate Transaminase | 2-Oxoglutarate + L-aspartate <=> L-glutamate + Oxaloacetate | cytosol | 2.6.1.1 | 904777.3.1629.peg or 904777.3.459.peg | -

Genes: 904777.3.208.peg, 904777.3.2369.peg, 904777.3.1976.peg, 904777.3.220_26.peg, 904777.3.2527_25.peg, 904777.3.219_23.peg, 904777.3.1629.peg, 904777.3.459.peg, 904777.3.1955_15.peg